AGORA2 Ralstonia pickettii NBRC 102503: Cell wall biosynthesis
Organism: Ralstonia pickettii NBRC 102503
34 reactions and 21 genes.

- Ethanolamine -> Acetaldehyde + Ammonium in the cytosol. Ethanolamine ammonia-lyase (EC 4.3.1.7), encoded by RP3_RS06945 or RP3_RS06940. Rhea 15316; KEGG R00749; MetaNetX MNXR97968.
- Acetyl-CoA + D-Glucosamine 1-phosphate -> N-Acetyl-D-glucosamine 1-phosphate + CoA + H+ in the cytosol. glucosamine-1-phosphate N-acetyltransferase (EC 2.3.1.157), encoded by RP3_RS18480 and RP3_RS18480. MetaNetX MNXR2417.
- ATP + Ammonium + Undecaprenyl-diphospho-N-acetylmuramoyl-(N-acetylglucosamine)-L-alanyl-D-glutamyl-L-lysyl-D-alanyl-D-alanine -> ADP + H+ + phosphate + Undecaprenyl-diphospho-N-acetylmuramoyl-(N-acetylglucosamine)-L-alanyl-D-glutaminyl-L-lysyl-D-alanyl-D-alanine in the cytosol. glutamine synthetase (uaaAgld) (EC 6.3.1.2), encoded by RP3_RS07225. MetaNetX MNXR83019.
- 3-hydroxyadipyl-CoA + NAD+ -> 2 H+ + NADH + 3-Oxoadipyl-CoA in the cytosol. 3-hydroxybutyryl-CoA dehydrogenase (EC 1.1.1.157), no gene assigned.
- Glycerol 3-phosphate + fa6coa,Iso-C16:0 CoA Isohexadecanoyl-CoA <-> 1-hexadecanoyl-sn-glycerol 3-phosphate + CoA in the cytosol. Hexadecanoyl(palmitoyl)-glycerol-3-phosphate O-acyltransferase, encoded by RP3_RS00535 and RP3_RS09620. MetaNetX MNXR80496.
- D-Glucosamine 1-phosphate <-> D-Glucosamine 6-phosphate in the cytosol. phosphoglucosamine mutase (EC 5.4.2.10), encoded by RP3_RS16160. MetaNetX MNXR4183.
- Glycerol 3-phosphate + Stearoyl-CoA (n-C18:0CoA) -> 1-octadecanoyl-sn-glycerol 3-phosphate + CoA in the cytosol. Stearoyl-glycerol-3-phosphate O-acyltransferase, encoded by RP3_RS09620 and RP3_RS00535. MetaNetX MNXR92341.
- Glycerol 3-phosphate + Tetradecanoyl-CoA (n-C14:0CoA) <-> 1-tetradecanoyl-sn-glycerol 3-phosphate + CoA in the cytosol. Tetradecanoyl-CoA(myristoyl)-glycerol-3-phosphate O-acyltransferase, encoded by RP3_RS00535 and RP3_RS09620. MetaNetX MNXR28660.
- dTDP-4-dehydro-6-deoxy-alpha-D-glucose(2-) -> dTDP-4-dehydro-6-deoxy-L-mannose(2-) in the cytosol. DTDP-4-Dehydrorhamnose 3, 5-Epimerase (EC 5.1.3.13), encoded by RP3_RS04420 or RP3_RS21890. MetaNetX MNXR74752.
- Myristoyllipoteichoic acid (n=24), linked, unsubstituted + 24 UDP-N-acetyl-alpha-D-glucosamine(2-) <-> 24 H+ + Myristoyllipoteichoic acid (n=24), linked, N-acetyl-D-glucosamine + 24 UDP in the cytosol. myristoyl-lipoteichoic acid synthesis (n=24), linked, N-acetylglucosamine substituted (EC 2.7.8.-), encoded by RP3_RS01975. MetaNetX MNXR67455.
- Palmitoyllipoteichoic acid (n=24), linked, unsubstituted + 24 UDP-N-acetyl-alpha-D-glucosamine(2-) <-> 24 H+ + Palmitoyllipoteichoic acid (n=24), linked, N-acetyl-D-glucosamine + 24 UDP in the cytosol. palmitoyl-lipoteichoic acid synthesis (n=24), linked, N-acetylglucosamine substituted (EC 2.7.8.-), encoded by RP3_RS01975. MetaNetX MNXR67454.
- Stearoyllipoteichoic acid (n=24), linked, unsubstituted + 24 UDP-N-acetyl-alpha-D-glucosamine(2-) <-> 24 H+ + Stearoyllipoteichoic acid (n=24), linked, N-acetyl-D-glucosamine + 24 UDP in the cytosol. stearoyl-lipoteichoic acid synthesis (n=24), linked, N-acetylglucosamine substituted (EC 2.7.8.-), encoded by RP3_RS01975. MetaNetX MNXR67456.
- Anteisopentadecanoyllipoteichoic acid (n=24), linked, unsubstituted + 24 UDP-N-acetyl-alpha-D-glucosamine(2-) <-> Anteisopentadecanoyllipoteichoic acid (n=24), linked, N-acetyl-D-glucosamine + 24 H+ + 24 UDP in the cytosol. anteisopentadecanoyl-lipoteichoic acid synthesis (n=24), linked, N-acetylglucosamine substituted (EC 2.7.8.-), encoded by RP3_RS01975. MetaNetX MNXR67461.
- Anteisoheptadecanoyllipoteichoic acid (n=24), linked, unsubstituted + 24 UDP-N-acetyl-alpha-D-glucosamine(2-) <-> Anteisoheptadecanoyllipoteichoic acid (n=24), linked, N-acetyl-D-glucosamine + 24 H+ + 24 UDP in the cytosol. anteisoheptadecanoyl-lipoteichoic acid synthesis (n=24), linked, N-acetylglucosamine substituted (EC 2.7.8.-), encoded by RP3_RS01975. MetaNetX MNXR67458.
- Isotetradecanoyllipoteichoic acid (n=24), linked, unsubstituted + 24 UDP-N-acetyl-alpha-D-glucosamine(2-) <-> 24 H+ + Isotetradecanoyllipoteichoic acid (n=24), linked, N-acetyl-D-glucosamine + 24 UDP in the cytosol. isotetradecanoyl-lipoteichoic acid synthesis (n=24), linked, N-acetylglucosamine substituted (EC 2.7.8.-), encoded by RP3_RS01975. MetaNetX MNXR67459.
- Isopentadecanoyllipoteichoic acid (n=24), linked, unsubstituted + 24 UDP-N-acetyl-alpha-D-glucosamine(2-) <-> 24 H+ + Isopentadecanoyllipoteichoic acid (n=24), linked, N-acetyl-D-glucosamine + 24 UDP in the cytosol. isopentadecanoyl-lipoteichoic acid synthesis (n=24), linked, N-acetylglucosamine substituted (EC 2.7.8.-), encoded by RP3_RS01975. MetaNetX MNXR67460.
- Isohexadecanoyllipoteichoic acid (n=24), linked, unsubstituted + 24 UDP-N-acetyl-alpha-D-glucosamine(2-) <-> 24 H+ + Isohexadecanoyllipoteichoic acid (n=24), linked, N-acetyl-D-glucosamine + 24 UDP in the cytosol. isohexadecanoyl-lipoteichoic acid synthesis (n=24), linked, N-acetylglucosamine substituted (EC 2.7.8.-), encoded by RP3_RS01975. MetaNetX MNXR67462.
- Isoheptadecanoyllipoteichoic acid (n=24), linked, unsubstituted + 24 UDP-N-acetyl-alpha-D-glucosamine(2-) <-> 24 H+ + Isoheptadecanoyllipoteichoic acid (n=24), linked, N-acetyl-D-glucosamine + 24 UDP in the cytosol. isoheptadecanoyl-lipoteichoic acid synthesis (n=24), linked, N-acetylglucosamine substituted (EC 2.7.8.-), encoded by RP3_RS01975. MetaNetX MNXR67457.
- 45 UDP-N-acetyl-D-galactosamine(2-) + 45 UDP-D-glucuronate <-> 45 H+ + teichuronic acid (GlcA + GalNac, 45 repeating unit) + 45 UDP + 45 UMP in the cytosol. teichuronic acid n=45 unlinked GalNAc-GlcA repeated, encoded by RP3_RS01990 and unknown genes. MetaNetX MNXR67395.
- H+ + NADPH + UDP-N-acetyl-3-O-(1-carboxyvinyl)-D-glucosamine -> NADP+ + UDP-N-acetylmuramate in the cytosol. UDP-N-acetylenolpyruvoylglucosamine reductase (EC 1.1.1.158), encoded by RP3_RS09640. MetaNetX MNXR55988.
- L-alanine + ATP + UDP-N-acetylmuramate -> ADP + H+ + phosphate + UDP-N-acetylmuramoyl-L-alanine in the cytosol. UDP-N-acetylmuramoyl-L-alanine synthetase (EC 6.3.2.8), encoded by RP3_RS14750. MetaNetX MNXR55986.
- ATP + D-Glutamate + UDP-N-acetylmuramoyl-L-alanine -> ADP + H+ + phosphate + UDP-N-acetylmuramoyl-L-alanyl-D-glutamate in the cytosol. UDP-N-acetylmuramoyl-L-alanyl-D-glutamate synthetase (EC 6.3.2.9), encoded by RP3_RS14735. MetaNetX MNXR5205.
- meso-2,6-Diaminoheptanedioate + ATP + UDP-N-acetylmuramoyl-L-alanyl-D-glutamate -> ADP + H+ + phosphate + UDP-N-acetylmuramoyl-L-alanyl-D-gamma-glutamyl-meso-2,6-diaminopimelate in the cytosol. UDP-N-acetylmuramoyl-L-alanyl-D-glutamyl-meso-2,6-diaminopimelate synthetase (EC 6.3.2.13), encoded by RP3_RS14720. MetaNetX MNXR5186.
- D-Alanyl-D-alanine + ATP + UDP-N-acetylmuramoyl-L-alanyl-D-gamma-glutamyl-meso-2,6-diaminopimelate -> ADP + H+ + phosphate + UDP-N-acetylmuramoyl-L-alanyl-D-glutamyl-meso-2,6-diaminopimeloyl-D-alanyl-D-alanine in the cytosol. UDP-N-acetylmuramoyl-L-alanyl-D-glutamyl-meso-2,6-diaminopimeloyl-D-alanyl-D-alanine synthetase (EC 6.3.2.15), no gene assigned. MetaNetX MNXR5251.
- Undecaprenyl phosphate + UDP-N-acetylmuramoyl-L-alanyl-D-glutamyl-meso-2,6-diaminopimeloyl-D-alanyl-D-alanine -> Undecaprenyl-diphospho-N-acetylmuramoyl-L-alanyl-D-glutamyl-meso-2,6-diaminopimeloyl-D-alanyl-D-alanine + UMP in the cytosol. phospho-N-acetylmuramoyl-pentapeptide-transferase (meso-2,6-diaminopimelate) (EC 2.7.8.13), encoded by RP3_RS14730. MetaNetX MNXR4101.
- UDP-N-acetyl-alpha-D-glucosamine(2-) + Undecaprenyl-diphospho-N-acetylmuramoyl-L-alanyl-D-glutamyl-meso-2,6-diaminopimeloyl-D-alanyl-D-alanine -> H+ + Undecaprenyl-diphospho-N-acetylmuramoyl-(N-acetylglucosamine)-L-ala-D-glu-meso-2,6-diaminopimeloyl-D-ala-D-ala + UDP in the cytosol. UDP-N-acetylglucosamine-N-acetylmuramyl-(pentapeptide)pyrophosphoryl-undecaprenol N-acetylglucosamine transferase (EC 2.4.1.227), encoded by RP3_RS14745. MetaNetX MNXR55985.
- ATP + Ammonium + Undecaprenyl-diphospho-N-acetylmuramoyl-(N-acetylglucosamine)-L-ala-D-glu-meso-2,6-diaminopimeloyl-D-ala-D-ala -> ADP + H+ + phosphate + Undecaprenyl-diphospho-N-acetylmuramoyl-(N-acetylglucosamine)-L-alanyl-D-glutaminyl-meso-2,6-diaminopimeloyl-D-alanyl-D-alanine in the cytosol. glutamine synthetase (uaagmda) (EC 6.3.1.2), encoded by RP3_RS07225. MetaNetX MNXR83021.
- Peptidoglycan polymer (n-1 subunits) + H+ + Undecaprenyl-diphospho-N-acetylmuramoyl-(N-acetylglucosamine)-L-ala-D-glu-meso-2,6-diaminopimeloyl-D-ala-D-ala -> Peptidoglycan polymer (n subunits) + CO2 + Undecaprenyl diphosphate in the cytosol. Peptidoglycan subunit synthesis, encoded by RP3_RS13510. MetaNetX MNXR67415.
- H2O + Undecaprenyl diphosphate -> H+ + phosphate + Undecaprenyl phosphate in the cytosol. undecaprenyl-diphosphatase (EC 3.6.1.27), encoded by RP3_RS19640 or RP3_RS01915. MetaNetX MNXR55989.
- UDP-N-acetyl-alpha-D-glucosamine(2-) + Undecaprenyl phosphate -> UMP + Undecaprenyl diphospho N-acetyl-glucosamine in the cytosol. UDP-N-acetylglucosamine:undecaprenylphosphate N-acetylglucosamine -1-phosphate transferase (EC 2.7.8.33), encoded by RP3_RS01975. MetaNetX MNXR81467.
- UDP-N-acetylmuramoyl-L-alanyl-gamma-D-glutamyl-L-lysyl-D-alanyl-D-alanine + Undecaprenyl phosphate -> Undecaprenyl-diphospho-N-acetylmuramoyl-L-alanyl-gamma-D-glutamyl-L-lysyl-D-alanyl-D-alanine + UMP in the cytosol. phospho-N-acetylmuramoyl-pentapeptide-transferase (gamma-glutamate) (EC 2.7.8.13), encoded by RP3_RS14730. MetaNetX MNXR55822.
- Undecaprenyl-diphospho-N-acetylmuramoyl-L-alanyl-gamma-D-glutamyl-L-lysyl-D-alanyl-D-alanine + UDP-N-acetyl-alpha-D-glucosamine(2-) -> H+ + Undecaprenyl-diphospho-N-acetylmuramoyl-(N-acetylglucosamine)-L-alanyl-gamma-D-glutamyl-L-lysyl-D-alanyl-D-alanine + UDP in the cytosol. UDP-N-acetylglucosamine-N-acetylmuramyl-(pentapeptide)pyrophosphoryl-undecaprenol N-acetylglucosamine transferase (EC 2.4.1.227), encoded by RP3_RS14745. MetaNetX MNXR55984.
- ATP + Ammonium + Undecaprenyl-diphospho-N-acetylmuramoyl-(N-acetylglucosamine)-L-alanyl-gamma-D-glutamyl-L-lysyl-D-alanyl-D-alanine -> ADP + H+ + phosphate + Undecaprenyl-diphospho-N-acetylmuramoyl-(N-acetylglucosamine)-L-alanyl-D-isoglutaminyl-L-lysyl-D-alanyl-D-alanine in the cytosol. glutamine synthetase (uaaGgla) (EC 6.3.1.2), encoded by RP3_RS07225. MetaNetX MNXR83020.
- Farnesyl diphosphate + 8 Isopentenyl diphosphate -> 8 Diphosphate + Undecaprenyl diphosphate in the cytosol. Undecaprenyl diphosphate synthase (EC 2.5.1.31), encoded by RP3_RS08045. MetaNetX MNXR55990.